One subsystem of GCF_000203855.3_ASM20385v3_genomic (zimmmermann-kogadeeva-group/GEMsembler), a genome-scale metabolic model of an organism or community that the file does not name: 16 reactions and 12 genes.

- H2O + NAD + L-Glutamate <=> H+ + NADH + NH3 + 2-Oxoglutarate in the cytosol. L-Glutamate:NAD+ oxidoreductase (deaminating) (EC 1.4.1.3), encoded by NC_004567.2_1068029_1066716.
- NADP + Isocitrate => CO2 + NADPH + 2-Oxoglutarate in the cytosol. Isocitrate:NADP+ oxidoreductase (decarboxylating) (EC 1.1.1.42), no gene assigned.
- H2O + Acetyl-CoA + Oxaloacetate => H+ + CoA + Citrate in the cytosol. acetyl-CoA:oxaloacetate C-acetyltransferase (thioester-hydrolysing) (EC 2.3.3.3, 2.3.3.16, 2.3.3.1, 4.1.3.7), encoded by NC_004567.2_579551_581020.
- L-Malate <=> H2O + Fumarate in the cytosol. (S)-malate hydro-lyase (fumarate-forming) (EC 4.2.1.2), encoded by NC_004567.2_1009362_1010720 or NC_004567.2_2525216_2523858.
- Fumarate + Menaquinol 8 => Succinate + Menaquinone 8 in the cytosol. fumarate reductase (EC 1.3.5.1), encoded by NC_004567.2_3105707_3103419 or NC_004567.2_883954_885786 or NC_004567.2_54605_52809 or NC_004567.2_2432448_2431843 or NC_004567.2_2431825_2430719 or NC_004567.2_2890976_2890428 or NC_004567.2_1304252_1304854 or NC_004567.2_1305712_1307262.
- Succinate + Ubiquinone-8 => Fumarate + Ubiquinol-8 in the cytosol. fumarate reductase complex (i.e. FRD, involved in anaerobic respiration, repressed in aerobic respiration) (EC 1.3.5.1), encoded by NC_004567.2_1305712_1307262.
- Fumarate + 2-Demethylmenaquinol 8 => Succinate + 2-Demethylmenaquinone 8 in the cytosol. fumarate reductase (EC 1.3.5.1), encoded by NC_004567.2_3105707_3103419 or NC_004567.2_883954_885786 or NC_004567.2_54605_52809 or NC_004567.2_2432448_2431843 or NC_004567.2_2431825_2430719 or NC_004567.2_2890976_2890428 or NC_004567.2_1304252_1304854 or NC_004567.2_1305712_1307262.
- Succinate + Ubiquinone-6 => Fumarate + Ubiquinol-6 in the cytosol. Succinic dehydrogenase (EC 1.3.5.1), encoded by NC_004567.2_1305712_1307262.
- Fumarate [cytosol] + mql7 [extracellular space] <=> Succinate [cytosol] + Menaquinone 7 [extracellular space]. succinate dehydrogenase (menaquinol 7:0 proton) (EC 1.3.5.1), encoded by NC_004567.2_3105707_3103419 or NC_004567.2_883954_885786 or NC_004567.2_54605_52809 or NC_004567.2_2432448_2431843 or NC_004567.2_2431825_2430719 or NC_004567.2_2890976_2890428 or NC_004567.2_1304252_1304854 or NC_004567.2_1305712_1307262.
- Fumarate [cytosol] + methymenaquinol 7 [extracellular space] => Succinate [cytosol] + methylmenaquinone 7 [extracellular space]. succinate dehydrogenase (methylmenaquinol 7: 0proton) (EC 1.3.5.1), encoded by NC_004567.2_3105707_3103419 or NC_004567.2_883954_885786 or NC_004567.2_54605_52809 or NC_004567.2_2432448_2431843 or NC_004567.2_2431825_2430719 or NC_004567.2_2890976_2890428 or NC_004567.2_1304252_1304854 or NC_004567.2_1305712_1307262.
- NADP + Isocitrate <=> H+ + NADPH + Oxalosuccinate in the cytosol. Isocitrate:NADP+ oxidoreductase (decarboxylating) (EC 1.1.1.42), no gene assigned.
- H+ + Oxalosuccinate => CO2 + 2-Oxoglutarate in the cytosol. oxalosuccinate carboxy-lyase (2-oxoglutarate-forming) (EC 1.1.1.42), no gene assigned.
- NADP + D-threo-Isocitric acid <=> H+ + NADPH + Oxalosuccinate in the cytosol. Isocitrate:NADP+ oxidoreductase (EC 1.1.1.42), no gene assigned.
- NADP + D-erythro-Isocitric acid <=> H+ + NADPH + Oxalosuccinate in the cytosol. Isocitrate:NADP+ oxidoreductase (EC 1.1.1.42), no gene assigned.
- NADP + D-threo-Isocitric acid => CO2 + NADPH + 2-Oxoglutarate in the cytosol. Isocitrate:NADP+ oxidoreductase (decarboxylating) (EC 1.1.1.42), no gene assigned.
- NADP + D-erythro-Isocitric acid => CO2 + NADPH + 2-Oxoglutarate in the cytosol. Isocitrate:NADP+ oxidoreductase (decarboxylating) (EC 1.1.1.42), no gene assigned.

Subsystem: methylaspartate cycle